Cardiolipin Biosynthesis CL(18:4(6Z,9Z,12Z,15Z)/18:4(6Z,9Z,12Z,15Z)/20:5(5Z,8Z,11Z,14Z,17Z)/22:5(4Z,7Z,10Z,13Z,16Z)) (SMP0298266)

Organism: Mus musculus
Category: Metabolite Pathway / Metabolic

Description
Cardiolipin (CL) is an important component of the inner mitochondrial membrane where it constitutes about 20% of the total lipid composition. It is essential for the optimal function of numerous enzymes that are involved in mitochondrial energy metabolism (Wikipedia). Cardiolipin biosynthesis occurs mainly in the mitochondria, but there also exists an alternative synthesis route for CDP-diacylglycerol that takes place in the endoplasmic reticulum. This second route may supplement this pathway. All membrane-localized enzymes are coloured dark green in the image. First, dihydroxyacetone phosphate (or glycerone phosphate) from glycolysis is used by the cytosolic enzyme glycerol-3-phosphate dehydrogenase [NAD(+)] to synthesize sn-glycerol 3-phosphate. Second, the mitochondrial outer membrane enzyme glycerol-3-phosphate acyltransferase esterifies an acyl-group to the sn-1 position of sn-glycerol 3-phosphate to form 1-acyl-sn-glycerol 3-phosphate (lysophosphatidic acid or LPA). Third, the enzyme 1-acyl-sn-glycerol-3-phosphate acyltransferase converts LPA into phosphatidic acid (PA or 1,2-diacyl-sn-glycerol 3-phosphate) by esterifying an acyl-group to the sn-2 position of the glycerol backbone. PA is then transferred to the inner mitochondrial membrane to continue cardiolipin synthesis. Fourth, magnesium-dependent phosphatidate cytidylyltransferase catalyzes the conversion of PA into CDP-diacylglycerol. Fifth, CDP-diacylglycerol--glycerol-3-phosphate 3-phosphatidyltransferase synthesizes phosphatidylglycerophosphate (PGP). Sixth, phosphatidylglycerophosphatase and protein-tyrosine phosphatase dephosphorylates PGP to form phosphatidylglycerol (PG). Last, cardiolipin synthase catalyzes the synthesis of cardiolipin by transferring a phosphatidyl group from a second CDP-diacylglycerol to PG. It requires a divalent metal cation cofactor.

Reactions among these elements
1. Dihydroxyacetone phosphate + NADH => Glycerol 3-phosphate + NAD; enzyme: Glycerol-3-phosphate dehydrogenase [NAD(+)], cytoplasmic (Gpd1)
2. Stearidonoyl-CoA + Glycerol 3-phosphate => Coenzyme A + LysoPA(18:4(6Z,9Z,12Z,15Z)/0:0); enzyme: Glycerol-3-phosphate acyltransferase (Gpam)
3. LysoPA(18:4(6Z,9Z,12Z,15Z)/0:0) + Stearidonoyl-CoA => Coenzyme A + PA(18:4(6Z,9Z,12Z,15Z)/18:4(6Z,9Z,12Z,15Z)); enzyme: 1-Acyl-sn-glycerol-3-phosphate acyltransferase epsilon

Proteins
Glycerol-3-phosphate dehydrogenase [NAD(+)], cytoplasmic (Gpd1, P13707); Glycerol-3-phosphate dehydrogenase [NAD(+)], cytoplasmic (Gpd1, Q5DTS5); 1-Acyl-sn-glycerol-3-phosphate acyltransferase epsilon (Agpat5, Q9D1E8); 1-acyl-sn-glycerol-3-phosphate acyltransferase epsilon (Agpat5, Q8CGN6); Phosphatidate cytidylyltransferase 2 (Cds2, Q99L43); Phosphatidate cytidylyltransferase 2 (Cds2, Q6NSU1); CDP-diacylglycerol--glycerol-3-phosphate 3-phosphatidyltransferase, mitochondrial (Pgs1, Q8BHF7); CDP-diacylglycerol--glycerol-3-phosphate 3-phosphatidyltransferase, mitochondrial (Pgs1, Q8R4R7); Phosphatidylglycerophosphatase and protein-tyrosine phosphatase 1 (Ptpmt1, Q66GT5); Phosphatidylglycerophosphatase and protein-tyrosine phosphatase 1 (Ptpmt1, Q9D622); Glycerol-3-phosphate acyltransferase

Genes in the diagram
Gpam

Metabolites
Coenzyme A; Cytidine monophosphate; Cytidine triphosphate; Dihydroxyacetone phosphate; Glycerol 3-phosphate; Hydrogen Ion; LysoPA(18:4(6Z,9Z,12Z,15Z)/0:0); NAD; NADH; PA(18:4(6Z,9Z,12Z,15Z)/18:4(6Z,9Z,12Z,15Z)); PG(16:0/16:0); Phosphate; Pyrophosphate; Stearidonoyl-CoA; Water

References
PMID 3027100, PMID 3755721, PMID 3015943, PMID 1721057, PMID 16682971, PMID 16141072